Transport, extracellular in Latilactobacillus curvatus
Subsystem of Latilactobacillus_curvatus_ELA214060_testmultiplegenomes (TheMEMOLab/SalmonMicrobialGenomeAtlas_SMGA), a genome-scale metabolic model of Latilactobacillus curvatus. It holds 104 reactions and 88 genes.

- 1,2-Diacyl-sn-glycerol (dioctadecanoyl, n-C18:0) [extracellular space] → 1,2-Diacyl-sn-glycerol (dioctadecanoyl, n-C18:0) [cytosol]. 1,2 diacylglycerol transport (extracellular to cytoplasm, n-C18:0), no gene assigned.
- 4-hydroxybenzoate [extracellular space] + H+ [extracellular space] ⇌ 4-hydroxybenzoate [cytosol] + H+ [cytosol]. 4-Hydroxybenzoate transport via proton symport, no gene assigned.
- Acetaldehyde [extracellular space] ⇌ Acetaldehyde [cytosol]. Acetaldehyde Reversible Transport, no gene assigned.
- N-acetyl-D-glucosamine [extracellular space] + Phosphoenolpyruvate [cytosol] → N-acetyl-D-glucosamine 6-phosphate(2-) [cytosol] + Pyruvate [cytosol]. N-Acetyl-D-glucosamine transport via PEP:Pyr PTS, encoded by Latilactobacillus_curvatus_ELA214060__testmultiplegenomes.RAST.CDS.1541 and Latilactobacillus_curvatus_ELA214060__testmultiplegenomes.RAST.CDS.777.
- Acetate [extracellular space] ⇌ Acetate [cytosol]. acetate transporter, no gene assigned.
- S-Adenosyl-L-homocysteine [cytosol] → S-Adenosyl-L-homocysteine [extracellular space]. Transport of S-adenosyl-L-homocysteine, secretion, no gene assigned.
- Allantoin [extracellular space] + H+ [extracellular space] ⇌ Allantoin [cytosol] + H+ [cytosol]. Allatoin transport in via proton symport, encoded by Latilactobacillus_curvatus_ELA214060__testmultiplegenomes.RAST.CDS.1557.
- D-Arabinose [extracellular space] ⇌ D-Arabinose [cytosol]. D-arabinose reversible transport, no gene assigned.
- Arbutin [extracellular space] + Phosphoenolpyruvate [cytosol] → Arbutin 6-phosphate [cytosol] + Pyruvate [cytosol]. arbutin transport via PEP:Pyr PTS, encoded by Latilactobacillus_curvatus_ELA214060__testmultiplegenomes.RAST.CDS.777.
- L-arabinose [extracellular space] + ATP [cytosol] + H2O [cytosol] → ADP [cytosol] + L-arabinose [cytosol] + H+ [cytosol] + phosphate [cytosol]. L-arabinose transport via ABC system (EC 3.6.3.17), encoded by Latilactobacillus_curvatus_ELA214060__testmultiplegenomes.RAST.CDS.1362.
- L-arginine [extracellular space] + H+ [extracellular space] → L-arginine [cytosol] + H+ [cytosol]. L arginine transport in via proton symport, no gene assigned.
- L-arginine [extracellular space] + Ornithine [cytosol] ⇌ L-arginine [cytosol] + Ornithine [extracellular space]. Y+Lat2 Utilized Transport, encoded by Latilactobacillus_curvatus_ELA214060__testmultiplegenomes.RAST.CDS.1644 or Latilactobacillus_curvatus_ELA214060__testmultiplegenomes.RAST.CDS.1637.
- Arsenobetaine [extracellular space] + ATP [cytosol] + H2O [cytosol] → ADP [cytosol] + Arsenobetaine [cytosol] + H+ [cytosol] + phosphate [cytosol]. arsenobetaine transport in via ABC system, encoded by (Latilactobacillus_curvatus_ELA214060__testmultiplegenomes.RAST.CDS.99 or Latilactobacillus_curvatus_ELA214060__testmultiplegenomes.RAST.CDS.712) and (Latilactobacillus_curvatus_ELA214060__testmultiplegenomes.RAST.CDS.712 or Latilactobacillus_curvatus_ELA214060__testmultiplegenomes.RAST.CDS.98) and (Latilactobacillus_curvatus_ELA214060__testmultiplegenomes.RAST.CDS.713 or Latilactobacillus_curvatus_ELA214060__testmultiplegenomes.RAST.CDS.97).
- L-aspartate [extracellular space] + H+ [extracellular space] ⇌ L-aspartate [cytosol] + H+ [cytosol]. L-aspartate reversible transport via proton symport, encoded by Latilactobacillus_curvatus_ELA214060__testmultiplegenomes.RAST.CDS.1459.
- ATP [cytosol] + Biotin [extracellular space] + H2O [cytosol] → ADP [cytosol] + Biotin [cytosol] + H+ [cytosol] + phosphate [cytosol]. Biotin transport via ABC system, encoded by Latilactobacillus_curvatus_ELA214060__testmultiplegenomes.RAST.CDS.1245.
- calcium(2+) [extracellular space] + H+ [cytosol] → calcium(2+) [cytosol] + H+ [extracellular space]. Calcium transport via proton antiport, irreversible, no gene assigned.
- ATP [cytosol] + Cadmium [cytosol] + H2O [cytosol] → ADP [cytosol] + Cadmium [extracellular space] + H+ [cytosol] + phosphate [cytosol]. cadmium transport out via ABC system (EC 3.6.3.3, 3.6.3.46), encoded by Latilactobacillus_curvatus_ELA214060__testmultiplegenomes.RAST.CDS.478 or Latilactobacillus_curvatus_ELA214060__testmultiplegenomes.RAST.CDS.779.
- cellobiose [extracellular space] + Phosphoenolpyruvate [cytosol] → 6-Phospho-beta-D-glucosyl-(1,4)-D-glucose [cytosol] + Pyruvate [cytosol]. cellobiose transport via PEPPyr PTS, encoded by Latilactobacillus_curvatus_ELA214060__testmultiplegenomes.RAST.CDS.117 or (Latilactobacillus_curvatus_ELA214060__testmultiplegenomes.RAST.CDS.1588 or Latilactobacillus_curvatus_ELA214060__testmultiplegenomes.RAST.CDS.203 or Latilactobacillus_curvatus_ELA214060__testmultiplegenomes.RAST.CDS.783 or Latilactobacillus_curvatus_ELA214060__testmultiplegenomes.RAST.CDS.1569 or Latilactobacillus_curvatus_ELA214060__testmultiplegenomes.RAST.CDS.104) or Latilactobacillus_curvatus_ELA214060__testmultiplegenomes.RAST.CDS.269.
- ATP [cytosol] + Choline [extracellular space] + H2O [cytosol] → ADP [cytosol] + Choline [cytosol] + H+ [cytosol] + phosphate [cytosol]. choline transport via ABC system, encoded by Latilactobacillus_curvatus_ELA214060__testmultiplegenomes.RAST.CDS.1089 or Latilactobacillus_curvatus_ELA214060__testmultiplegenomes.RAST.CDS.1091 or Latilactobacillus_curvatus_ELA214060__testmultiplegenomes.RAST.CDS.1090 or Latilactobacillus_curvatus_ELA214060__testmultiplegenomes.RAST.CDS.1088.
- Choline [extracellular space] + H+ [extracellular space] ⇌ Choline [cytosol] + H+ [cytosol]. choline transport via proton symport, reversible, encoded by Latilactobacillus_curvatus_ELA214060__testmultiplegenomes.RAST.CDS.52.
- ATP [cytosol] + Choline sulfate [extracellular space] + H2O [cytosol] → ADP [cytosol] + Choline sulfate [cytosol] + H+ [cytosol] + phosphate [cytosol]. Choline ABC transport, encoded by Latilactobacillus_curvatus_ELA214060__testmultiplegenomes.RAST.CDS.1091.
- chorismate [extracellular space] + H+ [extracellular space] ⇌ chorismate [cytosol] + H+ [cytosol]. chorismate transport in/out via proton symport, no gene assigned.
- 2 Chloride [extracellular space] + H+ [cytosol] ⇌ 2 Chloride [cytosol] + H+ [extracellular space]. Chloride/proton antiport, encoded by Latilactobacillus_curvatus_ELA214060__testmultiplegenomes.RAST.CDS.660.
- CO2 [extracellular space] ⇌ CO2 [cytosol]. CO2 Transporter via Diffusion, no gene assigned.
- Co2+ [cytosol] ⇌ Co2+ [extracellular space]. cobalt transport in/out via permease (no H+), encoded by Latilactobacillus_curvatus_ELA214060__testmultiplegenomes.RAST.CDS.1095 or Latilactobacillus_curvatus_ELA214060__testmultiplegenomes.RAST.CDS.1169.
- cytosine [extracellular space] + H+ [extracellular space] → cytosine [cytosol] + H+ [cytosol]. cytosine transport in via proton symport, encoded by Latilactobacillus_curvatus_ELA214060__testmultiplegenomes.RAST.CDS.1557.
- ATP [cytosol] + crotonobetaine [extracellular space] + H2O [cytosol] → ADP [cytosol] + crotonobetaine [cytosol] + H+ [cytosol] + phosphate [cytosol]. Crotono-betaine ABC transport, encoded by (Latilactobacillus_curvatus_ELA214060__testmultiplegenomes.RAST.CDS.713 or Latilactobacillus_curvatus_ELA214060__testmultiplegenomes.RAST.CDS.97) and (Latilactobacillus_curvatus_ELA214060__testmultiplegenomes.RAST.CDS.99 or Latilactobacillus_curvatus_ELA214060__testmultiplegenomes.RAST.CDS.712) and (Latilactobacillus_curvatus_ELA214060__testmultiplegenomes.RAST.CDS.712 or Latilactobacillus_curvatus_ELA214060__testmultiplegenomes.RAST.CDS.98).
- L-cysteine [extracellular space] + H+ [extracellular space] ⇌ L-cysteine [cytosol] + H+ [cytosol]. L-cysteine reversible transport via proton symport, no gene assigned.
- meso-2,6-Diaminoheptanedioate [extracellular space] + ATP [cytosol] + H2O [cytosol] → meso-2,6-Diaminoheptanedioate [cytosol] + ADP [cytosol] + H+ [cytosol] + phosphate [cytosol]. M-diaminopimelic acid ABC transport, no gene assigned.
- laurate [extracellular space] ⇌ laurate [cytosol]. Fatty acid (dodecanoate) transport via facilitated irreversible diffusion, no gene assigned.
- H+ [extracellular space] + D-lactate [extracellular space] ⇌ H+ [cytosol] + D-lactate [cytosol]. D-Lactate Transport via Proton Symport, no gene assigned.
- Ethanol [extracellular space] + H+ [extracellular space] ⇌ Ethanol [cytosol] + H+ [cytosol]. ethanol reversible transport via proton symport, no gene assigned.
- ATP [cytosol] + Fe3+ [extracellular space] + H2O [cytosol] → ADP [cytosol] + Fe3+ [cytosol] + H+ [cytosol] + phosphate [cytosol]. iron (III) transport via ABC system (EC 3.6.3.30), no gene assigned.
- Folate [extracellular space] + H+ [extracellular space] ⇌ Folate [cytosol] + H+ [cytosol]. Folate Transport via Proton Symport, no gene assigned.
- Formate [extracellular space] ⇌ Formate [cytosol]. formate transport via diffusion, no gene assigned.
- D-Fructose [extracellular space] + Phosphoenolpyruvate [cytosol] → D-Fructose 1-phosphate [cytosol] + Pyruvate [cytosol]. D-fructose transport via PEP:Pyr PTS, encoded by Latilactobacillus_curvatus_ELA214060__testmultiplegenomes.RAST.CDS.1631 or Latilactobacillus_curvatus_ELA214060__testmultiplegenomes.RAST.CDS.777 or Latilactobacillus_curvatus_ELA214060__testmultiplegenomes.RAST.CDS.1631 or Latilactobacillus_curvatus_ELA214060__testmultiplegenomes.RAST.CDS.1631.
- galactitol [extracellular space] + Phosphoenolpyruvate [cytosol] → Galactitol 1-phosphate [cytosol] + Pyruvate [cytosol]. Galactitol transport via PEP:Pyr PTS, encoded by Latilactobacillus_curvatus_ELA214060__testmultiplegenomes.RAST.CDS.777.
- D-Glucosamine [extracellular space] + Phosphoenolpyruvate [cytosol] → D-Glucosamine 6-phosphate [cytosol] + Pyruvate [cytosol]. D-glucosamine transport via PEP:Pyr PTS, encoded by Latilactobacillus_curvatus_ELA214060__testmultiplegenomes.RAST.CDS.777.
- ATP [cytosol] + gamma-butyrobetaine [extracellular space] + H2O [cytosol] → ADP [cytosol] + gamma-butyrobetaine [cytosol] + H+ [cytosol] + phosphate [cytosol]. gbbtn[c] ABC transport, encoded by (Latilactobacillus_curvatus_ELA214060__testmultiplegenomes.RAST.CDS.97 or Latilactobacillus_curvatus_ELA214060__testmultiplegenomes.RAST.CDS.713) and (Latilactobacillus_curvatus_ELA214060__testmultiplegenomes.RAST.CDS.712 or Latilactobacillus_curvatus_ELA214060__testmultiplegenomes.RAST.CDS.98) and (Latilactobacillus_curvatus_ELA214060__testmultiplegenomes.RAST.CDS.99 or Latilactobacillus_curvatus_ELA214060__testmultiplegenomes.RAST.CDS.712).
- D-gluconate [extracellular space] + H+ [extracellular space] ⇌ D-gluconate [cytosol] + H+ [cytosol]. D-gluconate transport via proton symport, reversible, encoded by Latilactobacillus_curvatus_ELA214060__testmultiplegenomes.RAST.CDS.90.
- ATP [cytosol] + D-glucose [extracellular space] + H2O [cytosol] → ADP [cytosol] + D-glucose [cytosol] + H+ [cytosol] + phosphate [cytosol]. D-glucose transport via ABC system (EC 3.6.3.17), encoded by Latilactobacillus_curvatus_ELA214060__testmultiplegenomes.RAST.CDS.1362.
- D-glucose [extracellular space] + Phosphoenolpyruvate [cytosol] → D-Glucose 6-phosphate [cytosol] + Pyruvate [cytosol]. D-glucose transport via PEP:Pyr PTS, encoded by Latilactobacillus_curvatus_ELA214060__testmultiplegenomes.RAST.CDS.777 or Latilactobacillus_curvatus_ELA214060__testmultiplegenomes.RAST.CDS.776.
- D-glucose [extracellular space] + H+ [extracellular space] → D-glucose [cytosol] + H+ [cytosol]. D-glucose transport in via proton symport, encoded by Latilactobacillus_curvatus_ELA214060__testmultiplegenomes.RAST.CDS.1550.
- ATP [cytosol] + L-glutamine [extracellular space] + H2O [cytosol] → ADP [cytosol] + L-glutamine [cytosol] + H+ [cytosol] + phosphate [cytosol]. L-glutamine transport via ABC system (EC 3.6.3.21), encoded by Latilactobacillus_curvatus_ELA214060__testmultiplegenomes.RAST.CDS.749 or Latilactobacillus_curvatus_ELA214060__testmultiplegenomes.RAST.CDS.749.
- L-glutamate [extracellular space] + H+ [extracellular space] ⇌ L-glutamate [cytosol] + H+ [cytosol]. L-glutamate transport via proton symport, reversible, encoded by Latilactobacillus_curvatus_ELA214060__testmultiplegenomes.RAST.CDS.1459.
- ATP [cytosol] + glycine betaine [extracellular space] + H2O [cytosol] → ADP [cytosol] + glycine betaine [cytosol] + H+ [cytosol] + phosphate [cytosol]. Glycine betaine transport via ABC system, encoded by (Latilactobacillus_curvatus_ELA214060__testmultiplegenomes.RAST.CDS.97 or Latilactobacillus_curvatus_ELA214060__testmultiplegenomes.RAST.CDS.713) or ((Latilactobacillus_curvatus_ELA214060__testmultiplegenomes.RAST.CDS.713 or Latilactobacillus_curvatus_ELA214060__testmultiplegenomes.RAST.CDS.97) and (Latilactobacillus_curvatus_ELA214060__testmultiplegenomes.RAST.CDS.712 or Latilactobacillus_curvatus_ELA214060__testmultiplegenomes.RAST.CDS.99) and (Latilactobacillus_curvatus_ELA214060__testmultiplegenomes.RAST.CDS.98 or Latilactobacillus_curvatus_ELA214060__testmultiplegenomes.RAST.CDS.712)).
- glycine betaine [extracellular space] + H+ [extracellular space] ⇌ glycine betaine [cytosol] + H+ [cytosol]. Glycine betaine transport via proton symport, reversible, encoded by Latilactobacillus_curvatus_ELA214060__testmultiplegenomes.RAST.CDS.52.
- ATP [cytosol] + Gly-Cys [extracellular space] + H2O [cytosol] → ADP [cytosol] + Gly-Cys [cytosol] + H+ [cytosol] + phosphate [cytosol]. Gly-Cys ABC transporter, encoded by Latilactobacillus_curvatus_ELA214060__testmultiplegenomes.RAST.CDS.923 or Latilactobacillus_curvatus_ELA214060__testmultiplegenomes.RAST.CDS.922.
- Glycerol [cytosol] ⇌ Glycerol [extracellular space]. Glycerol Transport via Channel, encoded by Latilactobacillus_curvatus_ELA214060__testmultiplegenomes.RAST.CDS.880 or Latilactobacillus_curvatus_ELA214060__testmultiplegenomes.RAST.CDS.1026 or Latilactobacillus_curvatus_ELA214060__testmultiplegenomes.RAST.CDS.974.
- Glycine [extracellular space] + H+ [extracellular space] ⇌ Glycine [cytosol] + H+ [cytosol]. Glycine Reversible Transport via Proton Symport, no gene assigned.
- H2O [extracellular space] ⇌ H2O [cytosol]. H2O Transport via Diffusion, no gene assigned.
- ATP [cytosol] + H2O [cytosol] + Protoheme [extracellular space] → ADP [cytosol] + H+ [cytosol] + Protoheme [cytosol] + phosphate [cytosol]. Heme transport via ABC system (EC 3.6.3.41), no gene assigned.
- ATP [cytosol] + H2O [cytosol] + Hg2+ [cytosol] → ADP [cytosol] + H+ [cytosol] + Hg2+ [extracellular space] + phosphate [cytosol]. Mercury (Hg+2) ABC transporter, encoded by Latilactobacillus_curvatus_ELA214060__testmultiplegenomes.RAST.CDS.478 or Latilactobacillus_curvatus_ELA214060__testmultiplegenomes.RAST.CDS.779.
- H+ [extracellular space] + L-histidine [extracellular space] ⇌ H+ [cytosol] + L-histidine [cytosol]. L-histidine reversible transport via proton symport, no gene assigned.
- H+ [extracellular space] + L-isoleucine [extracellular space] ⇌ H+ [cytosol] + L-isoleucine [cytosol]. L-isoleucine reversible transport via proton symport, no gene assigned.
- potassium [extracellular space] ⇌ potassium [cytosol]. potassium transport via uniport reversible (facilitated diffusion), no gene assigned.
- H+ [extracellular space] + potassium [extracellular space] → H+ [cytosol] + potassium [cytosol]. potassium irreversible transport  via proton symport, encoded by Latilactobacillus_curvatus_ELA214060__testmultiplegenomes.RAST.CDS.876.
- H+ [extracellular space] + L-leucine [extracellular space] ⇌ H+ [cytosol] + L-leucine [cytosol]. L-leucine reversible transport via proton symport, no gene assigned.
- ATP [cytosol] + H2O [cytosol] + Maltose [extracellular space] → ADP [cytosol] + H+ [cytosol] + Maltose [cytosol] + phosphate [cytosol]. maltose transport via ABC system (EC 3.6.3.19), encoded by Latilactobacillus_curvatus_ELA214060__testmultiplegenomes.RAST.CDS.1362.
- Maltose [extracellular space] + Phosphoenolpyruvate [cytosol] → Maltose 6-phosphate [cytosol] + Pyruvate [cytosol]. maltose transport via PEP:Pyr PTS, encoded by Latilactobacillus_curvatus_ELA214060__testmultiplegenomes.RAST.CDS.777.
- D-Mannose [extracellular space] + Phosphoenolpyruvate [cytosol] → D-Mannose 6-phosphate [cytosol] + Pyruvate [cytosol]. D-mannose transport via PEP:Pyr PTS, encoded by (Latilactobacillus_curvatus_ELA214060__testmultiplegenomes.RAST.CDS.177 or Latilactobacillus_curvatus_ELA214060__testmultiplegenomes.RAST.CDS.1462) or (Latilactobacillus_curvatus_ELA214060__testmultiplegenomes.RAST.CDS.777 and Latilactobacillus_curvatus_ELA214060__testmultiplegenomes.RAST.CDS.1381) or (Latilactobacillus_curvatus_ELA214060__testmultiplegenomes.RAST.CDS.1381 or Latilactobacillus_curvatus_ELA214060__testmultiplegenomes.RAST.CDS.180) or Latilactobacillus_curvatus_ELA214060__testmultiplegenomes.RAST.CDS.1460 or (Latilactobacillus_curvatus_ELA214060__testmultiplegenomes.RAST.CDS.1460 or Latilactobacillus_curvatus_ELA214060__testmultiplegenomes.RAST.CDS.175) or (Latilactobacillus_curvatus_ELA214060__testmultiplegenomes.RAST.CDS.1381 or Latilactobacillus_curvatus_ELA214060__testmultiplegenomes.RAST.CDS.176 or Latilactobacillus_curvatus_ELA214060__testmultiplegenomes.RAST.CDS.1461).
- ATP [cytosol] + H2O [cytosol] + D-Methionine [extracellular space] → ADP [cytosol] + H+ [cytosol] + D-Methionine [cytosol] + phosphate [cytosol]. D-methionine transport via ABC system, encoded by Latilactobacillus_curvatus_ELA214060__testmultiplegenomes.RAST.CDS.826 and Latilactobacillus_curvatus_ELA214060__testmultiplegenomes.RAST.CDS.827.
- ATP [cytosol] + H2O [cytosol] + L-Methionine Sulfoxide [extracellular space] → ADP [cytosol] + H+ [cytosol] + L-Methionine Sulfoxide [cytosol] + phosphate [cytosol]. L-methionine S-oxide transport via ABC system, encoded by Latilactobacillus_curvatus_ELA214060__testmultiplegenomes.RAST.CDS.826 and Latilactobacillus_curvatus_ELA214060__testmultiplegenomes.RAST.CDS.827.
- ATP [cytosol] + H2O [cytosol] + L-methionine-R-sulfoxide [extracellular space] → ADP [cytosol] + H+ [cytosol] + L-methionine-R-sulfoxide [cytosol] + phosphate [cytosol]. L-methionine R-oxide transport via ABC system, encoded by Latilactobacillus_curvatus_ELA214060__testmultiplegenomes.RAST.CDS.827 and Latilactobacillus_curvatus_ELA214060__testmultiplegenomes.RAST.CDS.826.
- ATP [cytosol] + H2O [cytosol] + L-methionine [extracellular space] → ADP [cytosol] + H+ [cytosol] + L-methionine [cytosol] + phosphate [cytosol]. L-methionine transport via ABC system, encoded by (Latilactobacillus_curvatus_ELA214060__testmultiplegenomes.RAST.CDS.827 and Latilactobacillus_curvatus_ELA214060__testmultiplegenomes.RAST.CDS.826) or Latilactobacillus_curvatus_ELA214060__testmultiplegenomes.RAST.CDS.828.
- D-Mannitol [extracellular space] + Phosphoenolpyruvate [cytosol] → D-Mannitol 1-phosphate [cytosol] + Pyruvate [cytosol]. mannitol transport via PEP:Pyr PTS, encoded by Latilactobacillus_curvatus_ELA214060__testmultiplegenomes.RAST.CDS.777.
- ATP [cytosol] + H2O [cytosol] + Mn2+ [extracellular space] → ADP [cytosol] + H+ [cytosol] + Mn2+ [cytosol] + phosphate [cytosol]. manganese transport via ABC system (EC 3.6.3.35), encoded by Latilactobacillus_curvatus_ELA214060__testmultiplegenomes.RAST.CDS.182 and Latilactobacillus_curvatus_ELA214060__testmultiplegenomes.RAST.CDS.181 and Latilactobacillus_curvatus_ELA214060__testmultiplegenomes.RAST.CDS.183.
- H+ [extracellular space] + Mn2+ [extracellular space] → H+ [cytosol] + Mn2+ [cytosol]. manganese transport in via proton symport, encoded by Latilactobacillus_curvatus_ELA214060__testmultiplegenomes.RAST.CDS.91 or Latilactobacillus_curvatus_ELA214060__testmultiplegenomes.RAST.CDS.40.
- Nicotinate [extracellular space] → Nicotinate [cytosol]. Uptake of Nicotinic Acid, no gene assigned.
- H+ [extracellular space] + Sodium [cytosol] ⇌ H+ [cytosol] + Sodium [extracellular space]. Sodium Proton Antiporter (H:Na Is 1:1), encoded by (Latilactobacillus_curvatus_ELA214060__testmultiplegenomes.RAST.CDS.587 or Latilactobacillus_curvatus_ELA214060__testmultiplegenomes.RAST.CDS.1348 or Latilactobacillus_curvatus_ELA214060__testmultiplegenomes.RAST.CDS.1620 or Latilactobacillus_curvatus_ELA214060__testmultiplegenomes.RAST.CDS.1621) or (Latilactobacillus_curvatus_ELA214060__testmultiplegenomes.RAST.CDS.1348 or Latilactobacillus_curvatus_ELA214060__testmultiplegenomes.RAST.CDS.587 or Latilactobacillus_curvatus_ELA214060__testmultiplegenomes.RAST.CDS.1621 or Latilactobacillus_curvatus_ELA214060__testmultiplegenomes.RAST.CDS.1620) or Latilactobacillus_curvatus_ELA214060__testmultiplegenomes.RAST.CDS.606 or Latilactobacillus_curvatus_ELA214060__testmultiplegenomes.RAST.CDS.1602 or Latilactobacillus_curvatus_ELA214060__testmultiplegenomes.RAST.CDS.1089 or Latilactobacillus_curvatus_ELA214060__testmultiplegenomes.RAST.CDS.1090 or Latilactobacillus_curvatus_ELA214060__testmultiplegenomes.RAST.CDS.1088 or Latilactobacillus_curvatus_ELA214060__testmultiplegenomes.RAST.CDS.757.
- Ammonium [extracellular space] ⇌ Ammonium [cytosol]. Transport of Ammonium ion, no gene assigned.
- O2 [extracellular space] → O2 [cytosol]. O2 transport in via diffusion, no gene assigned.
- ATP [cytosol] + H2O [cytosol] + Lead [cytosol] → ADP [cytosol] + H+ [cytosol] + Lead [extracellular space] + phosphate [cytosol]. Lead (Pb+2) ABC transporter, encoded by Latilactobacillus_curvatus_ELA214060__testmultiplegenomes.RAST.CDS.779 or Latilactobacillus_curvatus_ELA214060__testmultiplegenomes.RAST.CDS.478.
- H+ [extracellular space] + L-phenylalanine [extracellular space] ⇌ H+ [cytosol] + L-phenylalanine [cytosol]. L-phenylalanine reversible transport via proton symport, no gene assigned.
- ATP [cytosol] + H2O [cytosol] + phosphate [extracellular space] → ADP [cytosol] + H+ [cytosol] + 2 phosphate [cytosol]. phosphate transport via ABC system (EC 3.6.3.27), encoded by (Latilactobacillus_curvatus_ELA214060__testmultiplegenomes.RAST.CDS.1195 or Latilactobacillus_curvatus_ELA214060__testmultiplegenomes.RAST.CDS.1298) or Latilactobacillus_curvatus_ELA214060__testmultiplegenomes.RAST.CDS.1196 or (Latilactobacillus_curvatus_ELA214060__testmultiplegenomes.RAST.CDS.1199 or Latilactobacillus_curvatus_ELA214060__testmultiplegenomes.RAST.CDS.1198) or (Latilactobacillus_curvatus_ELA214060__testmultiplegenomes.RAST.CDS.1703 or Latilactobacillus_curvatus_ELA214060__testmultiplegenomes.RAST.CDS.1596 or Latilactobacillus_curvatus_ELA214060__testmultiplegenomes.RAST.CDS.861) or Latilactobacillus_curvatus_ELA214060__testmultiplegenomes.RAST.CDS.1197.
- H+ [extracellular space] + (R)-Pantothenate [extracellular space] ⇌ H+ [cytosol] + (R)-Pantothenate [cytosol]. Pantothenate reversible transport via proton symport, no gene assigned.
- H+ [extracellular space] + L-proline [extracellular space] ⇌ H+ [cytosol] + L-proline [cytosol]. L-Proline Reversible Transport via Proton Symport, no gene assigned.
- ATP [cytosol] + H2O [cytosol] + Putrescine [extracellular space] → ADP [cytosol] + H+ [cytosol] + phosphate [cytosol] + Putrescine [cytosol]. Putrescine-ABC transport (EC 3.6.3.31), encoded by Latilactobacillus_curvatus_ELA214060__testmultiplegenomes.RAST.CDS.612 or Latilactobacillus_curvatus_ELA214060__testmultiplegenomes.RAST.CDS.611 or Latilactobacillus_curvatus_ELA214060__testmultiplegenomes.RAST.CDS.614 or Latilactobacillus_curvatus_ELA214060__testmultiplegenomes.RAST.CDS.613.
- Pyridoxal [extracellular space] ⇌ Pyridoxal [cytosol]. Transport of Pyridoxal, no gene assigned.
- H+ [extracellular space] + Riboflavin [extracellular space] ⇌ H+ [cytosol] + Riboflavin [cytosol]. riboflavin transport in via proton symport reversible, encoded by Latilactobacillus_curvatus_ELA214060__testmultiplegenomes.RAST.CDS.529.
- ATP [cytosol] + H2O [cytosol] + D-ribose [extracellular space] → ADP [cytosol] + H+ [cytosol] + phosphate [cytosol] + D-ribose [cytosol]. D-ribose transport via ABC system (EC 3.6.3.17), encoded by Latilactobacillus_curvatus_ELA214060__testmultiplegenomes.RAST.CDS.227 or Latilactobacillus_curvatus_ELA214060__testmultiplegenomes.RAST.CDS.228.
- Phosphoenolpyruvate [cytosol] + Salicin [extracellular space] → Pyruvate [cytosol] + Salicin 6-phosphate [cytosol]. salicin transport via PEP:Pyr PTS, encoded by Latilactobacillus_curvatus_ELA214060__testmultiplegenomes.RAST.CDS.777.
- Phosphoenolpyruvate [cytosol] + D-glucitol [extracellular space] → Pyruvate [cytosol] + D-Sorbitol 6-phosphate [cytosol]. D sorbitol transport via PEPPyr PTS, encoded by Latilactobacillus_curvatus_ELA214060__testmultiplegenomes.RAST.CDS.777.
- ATP [cytosol] + H2O [cytosol] + Siroheme [extracellular space] → ADP [cytosol] + H+ [cytosol] + phosphate [cytosol] + Siroheme [cytosol]. Siroheme transport via ABC system, no gene assigned.
- H+ [extracellular space] + sulfate [extracellular space] ⇌ H+ [cytosol] + sulfate [cytosol]. sulfate transport in via proton symport, no gene assigned.
- ATP [cytosol] + H2O [cytosol] + Spermidine [extracellular space] → ADP [cytosol] + H+ [cytosol] + phosphate [cytosol] + Spermidine [cytosol]. spermidine transport via ABC system (EC 3.6.3.31), encoded by Latilactobacillus_curvatus_ELA214060__testmultiplegenomes.RAST.CDS.612 or Latilactobacillus_curvatus_ELA214060__testmultiplegenomes.RAST.CDS.611 or Latilactobacillus_curvatus_ELA214060__testmultiplegenomes.RAST.CDS.614 or Latilactobacillus_curvatus_ELA214060__testmultiplegenomes.RAST.CDS.613.
- H+ [extracellular space] + Succinate [extracellular space] ⇌ H+ [cytosol] + Succinate [cytosol]. succinate transport via proton symport, no gene assigned.
- Phosphoenolpyruvate [cytosol] + Sucrose [extracellular space] → Pyruvate [cytosol] + Sucrose 6-phosphate [cytosol]. sucrose transport via PEP:Pyr PTS, encoded by Latilactobacillus_curvatus_ELA214060__testmultiplegenomes.RAST.CDS.777.
- H+ [cytosol] + Thiamin [extracellular space] ⇌ H+ [extracellular space] + Thiamin [cytosol]. Thiamine Transport in via Proton Antiport, encoded by Latilactobacillus_curvatus_ELA214060__testmultiplegenomes.RAST.CDS.1557.
- H+ [extracellular space] + L-threonine [extracellular space] ⇌ H+ [cytosol] + L-threonine [cytosol]. L-threonine reversible transport via proton symport, no gene assigned.
- Phosphoenolpyruvate [cytosol] + Trehalose [extracellular space] → Pyruvate [cytosol] + alpha,alpha-Trehalose 6-phosphate [cytosol]. trehalose transport via PEP:Pyr PTS (EC 2.7.1.69), encoded by Latilactobacillus_curvatus_ELA214060__testmultiplegenomes.RAST.CDS.1544 or Latilactobacillus_curvatus_ELA214060__testmultiplegenomes.RAST.CDS.1544 or Latilactobacillus_curvatus_ELA214060__testmultiplegenomes.RAST.CDS.1544 or Latilactobacillus_curvatus_ELA214060__testmultiplegenomes.RAST.CDS.777.
- H+ [extracellular space] + L-tryptophan [extracellular space] ⇌ H+ [cytosol] + L-tryptophan [cytosol]. L-tryptophan reversible transport via proton symport, no gene assigned.
- H+ [extracellular space] + tetradecanoate (n-C14:0) [extracellular space] → H+ [cytosol] + tetradecanoate (n-C14:0) [cytosol]. Tetradecanoate transport via proton symport, no gene assigned.
- H+ [extracellular space] + L-tyrosine [extracellular space] ⇌ H+ [cytosol] + L-tyrosine [cytosol]. L-tyrosine reversible transport via proton symport, no gene assigned.
- H+ [extracellular space] + uracil [extracellular space] → H+ [cytosol] + uracil [cytosol]. uracil transport in via proton symport, encoded by Latilactobacillus_curvatus_ELA214060__testmultiplegenomes.RAST.CDS.1557 or Latilactobacillus_curvatus_ELA214060__testmultiplegenomes.RAST.CDS.458 or Latilactobacillus_curvatus_ELA214060__testmultiplegenomes.RAST.CDS.458.
- H+ [extracellular space] + L-valine [extracellular space] ⇌ H+ [cytosol] + L-valine [cytosol]. L-valine reversible transport via proton symport, no gene assigned.
- H+ [extracellular space] + Xanthine [extracellular space] ⇌ H+ [cytosol] + Xanthine [cytosol]. xanthine transport in via proton symport, encoded by Latilactobacillus_curvatus_ELA214060__testmultiplegenomes.RAST.CDS.93 or Latilactobacillus_curvatus_ELA214060__testmultiplegenomes.RAST.CDS.1068.
- ATP [cytosol] + H2O [cytosol] + Zinc [extracellular space] → ADP [cytosol] + H+ [cytosol] + phosphate [cytosol] + Zinc [cytosol]. zinc transport via ABC system (EC 3.6.3.5), encoded by Latilactobacillus_curvatus_ELA214060__testmultiplegenomes.RAST.CDS.73 or Latilactobacillus_curvatus_ELA214060__testmultiplegenomes.RAST.CDS.75 or Latilactobacillus_curvatus_ELA214060__testmultiplegenomes.RAST.CDS.74.
- ATP [cytosol] + Cu2+ [extracellular space] + H2O [cytosol] → ADP [cytosol] + Cu2+ [cytosol] + H+ [cytosol] + phosphate [cytosol]. Copper transport via ABC system (EC 3.6.3.4), encoded by Latilactobacillus_curvatus_ELA214060__testmultiplegenomes.RAST.CDS.779 or Latilactobacillus_curvatus_ELA214060__testmultiplegenomes.RAST.CDS.478.
- ATP [cytosol] + Cu2+ [cytosol] + H2O [cytosol] → ADP [cytosol] + Cu2+ [extracellular space] + H+ [cytosol] + phosphate [cytosol]. Copper export via ATPase (EC 3.6.3, 3.6.3.4), encoded by Latilactobacillus_curvatus_ELA214060__testmultiplegenomes.RAST.CDS.779 or Latilactobacillus_curvatus_ELA214060__testmultiplegenomes.RAST.CDS.478.
- H+ [extracellular space] + L-lysine [extracellular space] ⇌ H+ [cytosol] + L-lysine [cytosol]. L-lysine reversible transport via proton symport, encoded by Latilactobacillus_curvatus_ELA214060__testmultiplegenomes.RAST.CDS.677.
- H+ [extracellular space] + L-lysine [cytosol] → H+ [cytosol] + L-lysine [extracellular space]. L-lysine transport out via proton antiport (cytoplasm to extracellular), no gene assigned.
- ATP [cytosol] + H2O [cytosol] + magnesium [extracellular space] → ADP [cytosol] + H+ [cytosol] + magnesium [cytosol] + phosphate [cytosol]. magnesium transport via ABC system (EC 3.6.3.2), no gene assigned.
- magnesium [cytosol] ⇌ magnesium [extracellular space]. magnesium transport in/out via permease (no H+), encoded by Latilactobacillus_curvatus_ELA214060__testmultiplegenomes.RAST.CDS.1095 or Latilactobacillus_curvatus_ELA214060__testmultiplegenomes.RAST.CDS.1169.

Genes: Latilactobacillus_curvatus_ELA214060__testmultiplegenomes.RAST.CDS.1541, Latilactobacillus_curvatus_ELA214060__testmultiplegenomes.RAST.CDS.777, Latilactobacillus_curvatus_ELA214060__testmultiplegenomes.RAST.CDS.1557, Latilactobacillus_curvatus_ELA214060__testmultiplegenomes.RAST.CDS.1362, Latilactobacillus_curvatus_ELA214060__testmultiplegenomes.RAST.CDS.99, Latilactobacillus_curvatus_ELA214060__testmultiplegenomes.RAST.CDS.712, Latilactobacillus_curvatus_ELA214060__testmultiplegenomes.RAST.CDS.98, Latilactobacillus_curvatus_ELA214060__testmultiplegenomes.RAST.CDS.713, Latilactobacillus_curvatus_ELA214060__testmultiplegenomes.RAST.CDS.97, Latilactobacillus_curvatus_ELA214060__testmultiplegenomes.RAST.CDS.1459, Latilactobacillus_curvatus_ELA214060__testmultiplegenomes.RAST.CDS.1245, Latilactobacillus_curvatus_ELA214060__testmultiplegenomes.RAST.CDS.478, Latilactobacillus_curvatus_ELA214060__testmultiplegenomes.RAST.CDS.779, Latilactobacillus_curvatus_ELA214060__testmultiplegenomes.RAST.CDS.117, Latilactobacillus_curvatus_ELA214060__testmultiplegenomes.RAST.CDS.1588, Latilactobacillus_curvatus_ELA214060__testmultiplegenomes.RAST.CDS.203, Latilactobacillus_curvatus_ELA214060__testmultiplegenomes.RAST.CDS.783, Latilactobacillus_curvatus_ELA214060__testmultiplegenomes.RAST.CDS.1569, Latilactobacillus_curvatus_ELA214060__testmultiplegenomes.RAST.CDS.104, Latilactobacillus_curvatus_ELA214060__testmultiplegenomes.RAST.CDS.269, Latilactobacillus_curvatus_ELA214060__testmultiplegenomes.RAST.CDS.1089, Latilactobacillus_curvatus_ELA214060__testmultiplegenomes.RAST.CDS.1091, Latilactobacillus_curvatus_ELA214060__testmultiplegenomes.RAST.CDS.1090, Latilactobacillus_curvatus_ELA214060__testmultiplegenomes.RAST.CDS.1088, Latilactobacillus_curvatus_ELA214060__testmultiplegenomes.RAST.CDS.52, Latilactobacillus_curvatus_ELA214060__testmultiplegenomes.RAST.CDS.660, Latilactobacillus_curvatus_ELA214060__testmultiplegenomes.RAST.CDS.1095, Latilactobacillus_curvatus_ELA214060__testmultiplegenomes.RAST.CDS.1169, Latilactobacillus_curvatus_ELA214060__testmultiplegenomes.RAST.CDS.1631, Latilactobacillus_curvatus_ELA214060__testmultiplegenomes.RAST.CDS.90, Latilactobacillus_curvatus_ELA214060__testmultiplegenomes.RAST.CDS.776, Latilactobacillus_curvatus_ELA214060__testmultiplegenomes.RAST.CDS.1550, Latilactobacillus_curvatus_ELA214060__testmultiplegenomes.RAST.CDS.749, Latilactobacillus_curvatus_ELA214060__testmultiplegenomes.RAST.CDS.923, Latilactobacillus_curvatus_ELA214060__testmultiplegenomes.RAST.CDS.922, Latilactobacillus_curvatus_ELA214060__testmultiplegenomes.RAST.CDS.880, Latilactobacillus_curvatus_ELA214060__testmultiplegenomes.RAST.CDS.1026, Latilactobacillus_curvatus_ELA214060__testmultiplegenomes.RAST.CDS.974, Latilactobacillus_curvatus_ELA214060__testmultiplegenomes.RAST.CDS.876, Latilactobacillus_curvatus_ELA214060__testmultiplegenomes.RAST.CDS.677, Latilactobacillus_curvatus_ELA214060__testmultiplegenomes.RAST.CDS.177, Latilactobacillus_curvatus_ELA214060__testmultiplegenomes.RAST.CDS.1462, Latilactobacillus_curvatus_ELA214060__testmultiplegenomes.RAST.CDS.1381, Latilactobacillus_curvatus_ELA214060__testmultiplegenomes.RAST.CDS.180, Latilactobacillus_curvatus_ELA214060__testmultiplegenomes.RAST.CDS.1460, Latilactobacillus_curvatus_ELA214060__testmultiplegenomes.RAST.CDS.175, Latilactobacillus_curvatus_ELA214060__testmultiplegenomes.RAST.CDS.176, Latilactobacillus_curvatus_ELA214060__testmultiplegenomes.RAST.CDS.1461, Latilactobacillus_curvatus_ELA214060__testmultiplegenomes.RAST.CDS.826, Latilactobacillus_curvatus_ELA214060__testmultiplegenomes.RAST.CDS.827, Latilactobacillus_curvatus_ELA214060__testmultiplegenomes.RAST.CDS.828, Latilactobacillus_curvatus_ELA214060__testmultiplegenomes.RAST.CDS.182, Latilactobacillus_curvatus_ELA214060__testmultiplegenomes.RAST.CDS.181, Latilactobacillus_curvatus_ELA214060__testmultiplegenomes.RAST.CDS.183, Latilactobacillus_curvatus_ELA214060__testmultiplegenomes.RAST.CDS.91, Latilactobacillus_curvatus_ELA214060__testmultiplegenomes.RAST.CDS.40, Latilactobacillus_curvatus_ELA214060__testmultiplegenomes.RAST.CDS.587, Latilactobacillus_curvatus_ELA214060__testmultiplegenomes.RAST.CDS.1348, Latilactobacillus_curvatus_ELA214060__testmultiplegenomes.RAST.CDS.1620, Latilactobacillus_curvatus_ELA214060__testmultiplegenomes.RAST.CDS.1621, Latilactobacillus_curvatus_ELA214060__testmultiplegenomes.RAST.CDS.606, Latilactobacillus_curvatus_ELA214060__testmultiplegenomes.RAST.CDS.1602, Latilactobacillus_curvatus_ELA214060__testmultiplegenomes.RAST.CDS.757, Latilactobacillus_curvatus_ELA214060__testmultiplegenomes.RAST.CDS.1195, Latilactobacillus_curvatus_ELA214060__testmultiplegenomes.RAST.CDS.1298, Latilactobacillus_curvatus_ELA214060__testmultiplegenomes.RAST.CDS.1196, Latilactobacillus_curvatus_ELA214060__testmultiplegenomes.RAST.CDS.1199, Latilactobacillus_curvatus_ELA214060__testmultiplegenomes.RAST.CDS.1198, Latilactobacillus_curvatus_ELA214060__testmultiplegenomes.RAST.CDS.1703, Latilactobacillus_curvatus_ELA214060__testmultiplegenomes.RAST.CDS.1596, Latilactobacillus_curvatus_ELA214060__testmultiplegenomes.RAST.CDS.861, Latilactobacillus_curvatus_ELA214060__testmultiplegenomes.RAST.CDS.1197, Latilactobacillus_curvatus_ELA214060__testmultiplegenomes.RAST.CDS.612, Latilactobacillus_curvatus_ELA214060__testmultiplegenomes.RAST.CDS.611, Latilactobacillus_curvatus_ELA214060__testmultiplegenomes.RAST.CDS.614, Latilactobacillus_curvatus_ELA214060__testmultiplegenomes.RAST.CDS.613, Latilactobacillus_curvatus_ELA214060__testmultiplegenomes.RAST.CDS.529, Latilactobacillus_curvatus_ELA214060__testmultiplegenomes.RAST.CDS.227, Latilactobacillus_curvatus_ELA214060__testmultiplegenomes.RAST.CDS.228, Latilactobacillus_curvatus_ELA214060__testmultiplegenomes.RAST.CDS.1544, Latilactobacillus_curvatus_ELA214060__testmultiplegenomes.RAST.CDS.458, Latilactobacillus_curvatus_ELA214060__testmultiplegenomes.RAST.CDS.93, Latilactobacillus_curvatus_ELA214060__testmultiplegenomes.RAST.CDS.1068, Latilactobacillus_curvatus_ELA214060__testmultiplegenomes.RAST.CDS.73, Latilactobacillus_curvatus_ELA214060__testmultiplegenomes.RAST.CDS.75, Latilactobacillus_curvatus_ELA214060__testmultiplegenomes.RAST.CDS.74, Latilactobacillus_curvatus_ELA214060__testmultiplegenomes.RAST.CDS.1644, Latilactobacillus_curvatus_ELA214060__testmultiplegenomes.RAST.CDS.1637